Pentose phosphate pathway in an organism or community that the file does not name
Subsystem of JX_bin_26_pep (JianfengLiu1/Biohydrogen_GEMs_iMeta), a genome-scale metabolic model of an organism or community that the file does not name. It holds 8 reactions and 5 genes.
The model file names no subsystems; reactions are grouped by the subsystem or pathway that their identifiers have in BiGG, VMH, KEGG or MetaCyc, so a group may be only a fragment of its pathway.

1. Sedoheptulose 1,7-bisphosphate D-glyceraldehyde-3-phosphate-lyase (FBA3), EC 4.1.2.13
   Sedoheptulose 1,7-bisphosphate ⇌ Dihydroxyacetone phosphate + D-Erythrose 4-phosphate  (cytosol)
   Genes: JX_bin_26_GM000409

2. Transketolase (TKT2), EC 2.2.1.1
   D-Erythrose 4-phosphate + D-Xylulose 5-phosphate ⇌ D-Fructose 6-phosphate + Glyceraldehyde 3-phosphate  (cytosol)
   Genes: JX_bin_26_GM000020

3. Transketolase (TKT1), EC 2.2.1.1
   Alpha-D-Ribose 5-phosphate + D-Xylulose 5-phosphate ⇌ Glyceraldehyde 3-phosphate + Sedoheptulose 7-phosphate  (cytosol)
   Genes: JX_bin_26_GM000020

4. Glucose 6 phosphate isomerase (G6PI), EC 5.1.3.15, 5.3.1.9
   D-Glucose 6-phosphate ⇌ Beta D glucose 6 phosphate  (cytosol)
   Genes: JX_bin_26_GM000396

5. Ribose-5-phosphate isomerase (RPI), EC 5.3.1.6
   Alpha-D-Ribose 5-phosphate ⇌ D-Ribulose 5-phosphate  (cytosol)
   Genes: JX_bin_26_GM000543

6. Ribulose 5-phosphate 3-epimerase (RPE), EC 5.1.3.1
   D-Ribulose 5-phosphate ⇌ D-Xylulose 5-phosphate  (cytosol)
   Genes: JX_bin_26_GM000607

7. Sedoheptulose-bisphosphatase (SBP), EC 3.1.3.11, 3.1.3.37
   H2O + Sedoheptulose 1,7-bisphosphate → Phosphate + Sedoheptulose 7-phosphate  (cytosol)

8. Phosphogluconate dehydrogenase (GND), EC 1.1.1.351, 1.1.1.44
   6-Phospho-D-gluconate + NADP+ → CO2 + NADPH + D-Ribulose 5-phosphate  (cytosol)